AGORA2 Escherichia coli BCE019 MS 13: Lipopolysaccharide biosynthesis
Organism: Escherichia coli BCE019 MS 13
31 reactions and 34 genes.

- phosphate + Sucrose ⇌ D-Fructose + D-Glucose 1-phosphate in the cytosol. Glucosyltransferase IV, reversible (EC 2.4.1.-), encoded by WP_000810485.1.
- D-Arabinose 5-phosphate + H2O + Phosphoenolpyruvate ⇌ 3-Deoxy-D-manno-octulosonate 8-phosphate + phosphate in the cytosol. 3-deoxy-D-manno-octulosonic-acid 8-phosphate synthease, reversible (EC 2.5.1.55), encoded by ECBCE019MS13_RS17560.
- H2O + 3-Deoxy-D-manno-octulosonate 8-phosphate → 3-Deoxy-D-manno-2-octulosonate + phosphate in the cytosol. 3-deoxy-manno-octulosonate-8-phosphatase (EC 3.1.3.45), encoded by WP_000030010.1 or ECBCE019MS13_RS07610.
- CTP + 3-Deoxy-D-manno-2-octulosonate → CMP-3-deoxy-D-manno-octulosonate + Diphosphate in the cytosol. 3-deoxy-manno-octulosonate cytidylyltransferase (EC 2.7.7.38), encoded by (ECBCE019MS13_RS08830 or WP_001698108.1 or WP_000030750.1 or ECBCE019MS13_RS19185) or (ECBCE019MS13_RS22665 or WP_000922437.1).
- CMP-3-deoxy-D-manno-octulosonate + KDO-lipid IV(A) ⇌ CMP + H+ + KDO(2)-lipid IV(A) in the cytosol. 3-deoxy-D-manno-octulosonic acid transferase (EC 2.4.99.13), no gene assigned.
- Dodecanoyl-ACP (n-C12:0ACP) + KDO(2)-lipid IV(A) → acyl carrier protein + KDO(2)-lipid IV(A) with laurate in the cytosol. Endotoxin Synthesis (lauroyl transferase) (EC 2.3.1.-), encoded by ECBCE019MS13_RS18475 or ECBCE019MS13_RS01915 or ECBCE019MS13_RS12010 or ECBCE019MS13_RS14580.
- KDO(2)-lipid IV(A) with laurate + Myristoyl-ACP (n-C14:0ACP) → acyl carrier protein + KDO(2)-lipid (A) in the cytosol. Endotoxin Synthesis (myristoyl transferase) (EC 2.3.1.-), encoded by WP_001417274.1.
- ADP-L-glycero-D-manno-heptose + KDO(2)-lipid (A) → ADP + H+ + heptosyl-kdo2-lipidA in the cytosol. heptosyltransferase I (LPS core synthesis) (EC 2.4.1.-), encoded by ECBCE019MS13_RS05230.
- ADP-L-glycero-D-manno-heptose + heptosyl-kdo2-lipidA → ADP + H+ + heptosyl-heptosyl-kdo2-lipidA in the cytosol. heptosyltransferase II (LPS core synthesis) (EC 2.4.1.-), encoded by ECBCE019MS13_RS05235.
- ATP + heptosyl-heptosyl-kdo2-lipidA → ADP + H+ + phospho-heptosyl-heptosyl-kdo2-lipidA in the cytosol. LPS heptose kinase I (LPS core synthesis) (EC 2.7.1.166), encoded by ECBCE019MS13_RS05195.
- ADP-L-glycero-D-manno-heptose + phospho-heptosyl-heptosyl-kdo2-lipidA → ADP + H+ + heptosyl-phospho-heptosyl-heptosyl-kdo2-lipidA in the cytosol. heptosyltransferase III (LPS core synthesis) (EC 2.4.1.-), encoded by ECBCE019MS13_RS05185.
- ATP + heptosyl-phospho-heptosyl-heptosyl-kdo2-lipidA → ADP + H+ + phospho-heptosyl-phospho-heptosyl-heptosyl-kdo2-lipidA in the cytosol. LPS heptose kinase II (LPS core synthesis) (EC 2.7.1.167), encoded by ECBCE019MS13_RS05210.
- CMP-3-deoxy-D-manno-octulosonate + phospho-heptosyl-phospho-heptosyl-heptosyl-kdo2-lipidA → CMP + H+ + kdo-phospho-heptosyl-phospho-heptosyl-heptosyl-kdo2-lipidA in the cytosol. 3-deoxy-D-manno-octulosonic acid transferase III (LPS core biosynthesis) (EC 2.4.99.12), no gene assigned.
- dTDP-L-rhamnose + kdo-phospho-heptosyl-phospho-heptosyl-heptosyl-kdo2-lipidA → dTDP + H+ + inner core oligosaccharide lipid A (E coli) in the cytosol. rhamnosyltransferase I (LPS core biosynthesis) (EC 2.4.1.-), no gene assigned.
- inner core oligosaccharide lipid A (E coli) + UDPglucose → glucosyl-inner core oligosaccharide lipid A + H+ + UDP in the cytosol. glucosyltransferase I (LPS core synthesis) (EC 2.4.1.-), encoded by ECBCE019MS13_RS05190.
- glucosyl-inner core oligosaccharide lipid A + UDPglucose → galactosyl-glucosyl-inner core oligosaccharide lipid A + H+ + UDP in the cytosol. galactosyltransferase I (LPS core synthesis) (EC 2.4.1.-), no gene assigned.
- galactosyl-glucosyl-inner core oligosaccharide lipid A + UDPglucose → glucosyl-galactosyl-glucosyl-inner core oligosaccharide lipid A + H+ + UDP in the cytosol. glucosyltransferase II (LPS core synthesis) (EC 2.4.1.-), no gene assigned.
- glucosyl-galactosyl-glucosyl-inner core oligosaccharide lipid A + UDPglucose → glucosyl-glucosyl-galactosyl-glucosyl-inner core oligosaccharide lipid A + H+ + UDP in the cytosol. glucosyltransferase III (LPS core synthesis) (EC 2.4.1.-), encoded by ECBCE019MS13_RS05215.
- ADP-L-glycero-D-manno-heptose + glucosyl-glucosyl-galactosyl-glucosyl-inner core oligosaccharide lipid A → ADP + core oligosaccharide lipid A + H+ in the cytosol. heptosyltransferase IV (LPS core synthesis) (EC 2.4.1.56), no gene assigned.
- CMP-3-deoxy-D-manno-octulosonate + 2,3,23-Tetrakis(beta-hydroxymyristoyl)-D-glucosaminyl-1,6-beta-D-glucosamine 1,4-bisphosphate → CMP + H+ + KDO-lipid IV(A) in the cytosol. 3-deoxy-D-manno-octulosonic acid transferase (EC 2.4.99.12), no gene assigned.
- Sedoheptulose 7-phosphate ⇌ D-Glycero-D-manno-heptose 7-phosphate in the cytosol. sedoheptulose 7-phosphate isomerase (reversible) (EC 5.3.1.-), no gene assigned.
- ATP + D-Glycero-D-manno-heptose 7-phosphate → ADP + D-Glycero-D-manno-heptose 1,7-bisphosphate + H+ in the cytosol. D-glycero-D-manno-heptose 7-phosphate kinase (EC 2.7.1.167, 2.7.7.70), no gene assigned.
- D-Glycero-D-manno-heptose 1,7-bisphosphate + H2O → D-Glycero-D-manno-heptose 1-phosphate + phosphate in the cytosol. D-glycero-D-manno-heptose 1,7-bisphosphate phosphatase (EC 3.1.3.82, 3.1.3.83), encoded by ECBCE019MS13_RS22535 or WP_001299673.1.
- ATP + D-Glycero-D-manno-heptose 1-phosphate + H+ → ADP-D-glycero-D-manno-heptose + Diphosphate in the cytosol. D-glycero-D-manno-hepose 1-phosphate adenyltransferase (EC 2.7.1.167, 2.7.7.70), no gene assigned.
- ADP-D-glycero-D-manno-heptose → ADP-L-glycero-D-manno-heptose in the cytosol. ADP-D-glycero-D-manno-heptose epimerase (EC 5.1.3.20), encoded by ECBCE019MS13_RS05240 or WP_001699645.1.
- dTDP-4-dehydro-6-deoxy-L-mannose(2-) + H+ + NADPH ⇌ dTDP-L-rhamnose + NADP+ in the cytosol. dTDP-4-dehydrorhamnose reductase, reversible (EC 1.1.1.133), no gene assigned.
- H2O + UDP-3-O-(3-hydroxytetradecanoyl)-N-acetylglucosamine → Acetate + UDP-3-O-(3-hydroxytetradecanoyl)-D-glucosamine in the cytosol. UDP-3-O-acetylglucosamine deacetylase (EC 3.5.1.108), encoded by WP_000595482.1 or ECBCE019MS13_RS23050.
- (R)-3-Hydroxytetradecanoyl-[acyl-carrier protein] + UDP-3-O-(3-hydroxytetradecanoyl)-D-glucosamine → acyl carrier protein + H+ + UDP-2,3-bis(3-hydroxytetradecanoyl)glucosamine in the cytosol. UDP-3-O-(3-hydroxymyristoyl)glucosamine acyltransferase (EC 2.3.1.191), encoded by ECBCE019MS13_RS22645.
- 2,3-Bis(3-hydroxytetradecanoyl)-beta-D-glucosaminyl 1-phosphate + UDP-2,3-bis(3-hydroxytetradecanoyl)glucosamine → H+ + Lipid A Disaccharide + UDP in the cytosol. Lipid A disaccaride synthase (EC 2.4.1.182), encoded by ECBCE019MS13_RS22630 or WP_000139680.1.
- ATP + Lipid A Disaccharide → ADP + H+ + 2,3,23-Tetrakis(beta-hydroxymyristoyl)-D-glucosaminyl-1,6-beta-D-glucosamine 1,4-bisphosphate in the cytosol. Tetraacyldisaccharide 4kinase (EC 2.7.1.130), encoded by ECBCE019MS13_RS19200 or WP_000570539.1.
- H2O + UDP-2,3-bis(3-hydroxytetradecanoyl)glucosamine → 2 H+ + 2,3-Bis(3-hydroxytetradecanoyl)-beta-D-glucosaminyl 1-phosphate + UMP in the cytosol. UDP-sugar hydrolase (EC 3.6.1.45), encoded by ECBCE019MS13_RS21070.

Genes: ECBCE019MS13_RS05240, WP_001699645.1, ECBCE019MS13_RS18475, ECBCE019MS13_RS01915, ECBCE019MS13_RS12010, ECBCE019MS13_RS14580, WP_001417274.1, ECBCE019MS13_RS05190, ECBCE019MS13_RS05215, WP_000810485.1, ECBCE019MS13_RS22535, WP_001299673.1, ECBCE019MS13_RS05195, ECBCE019MS13_RS05210, ECBCE019MS13_RS05230, ECBCE019MS13_RS05235, ECBCE019MS13_RS05185, ECBCE019MS13_RS08830, WP_001698108.1, WP_000030750.1, ECBCE019MS13_RS19185, ECBCE019MS13_RS22665, WP_000922437.1, WP_000030010.1, ECBCE019MS13_RS07610, ECBCE019MS13_RS17560, ECBCE019MS13_RS22630, WP_000139680.1, ECBCE019MS13_RS19200, WP_000570539.1, ECBCE019MS13_RS22645, WP_000595482.1, ECBCE019MS13_RS23050, ECBCE019MS13_RS21070